Phosphatidylcholine Biosynthesis PC(18:3(6Z,9Z,12Z)/18:4(6Z,9Z,12Z,15Z)) (SMP0086970, PW087989)

Organism: Rattus norvegicus
Category: Metabolic

Steps
1. PS(18:3(6Z,9Z,12Z)/18:4(6Z,9Z,12Z,15Z)) => PE(18:3(6Z,9Z,12Z)/18:4(6Z,9Z,12Z,15Z)) + Carbon dioxide; enzyme: Phosphatidylserine decarboxylase proenzyme, mitochondrial (Pisd)
2. Transport: PE(18:3(6Z,9Z,12Z)/18:4(6Z,9Z,12Z,15Z)) [Endoplasmic Reticulum Membrane] => PE(18:3(6Z,9Z,12Z)/18:4(6Z,9Z,12Z,15Z)) [Mitochondrial membrane]
3. Transport: PE(18:3(6Z,9Z,12Z)/18:4(6Z,9Z,12Z,15Z)) [Mitochondrial Inner Membrane] => PE(18:3(6Z,9Z,12Z)/18:4(6Z,9Z,12Z,15Z)) [Mitochondrial membrane]
4. PE(18:3(6Z,9Z,12Z)/18:4(6Z,9Z,12Z,15Z)) + S-Adenosylmethionine => S-Adenosylhomocysteine + PE-NMe(18:3(6Z,9Z,12Z)/18:4(6Z,9Z,12Z,15Z)); enzyme: Phosphatidylethanolamine N-methyltransferase (Pemt)
5. PE-NMe(18:3(6Z,9Z,12Z)/18:4(6Z,9Z,12Z,15Z)) + S-Adenosylmethionine => S-Adenosylhomocysteine + PE-NMe2(18:3(6Z,9Z,12Z)/18:4(6Z,9Z,12Z,15Z)); enzyme: Phosphatidylethanolamine N-methyltransferase (Pemt); EC 2.1.1.71
6. PE-NMe2(18:3(6Z,9Z,12Z)/18:4(6Z,9Z,12Z,15Z)) + S-Adenosylmethionine => S-Adenosylhomocysteine + PC(18:3(6Z,9Z,12Z)/18:4(6Z,9Z,12Z,15Z)); enzyme: Phosphatidylethanolamine N-methyltransferase (Pemt); EC 2.1.1.71
7. Transport: PC(18:3(6Z,9Z,12Z)/18:4(6Z,9Z,12Z,15Z)) [Endoplasmic Reticulum Membrane] => PC(18:3(6Z,9Z,12Z)/18:4(6Z,9Z,12Z,15Z)) [Mitochondrial membrane]
8. Ethanolamine + Adenosine triphosphate => Adenosine diphosphate + Hydrogen Ion + O-Phosphoethanolamine; enzyme: Choline/ethanolamine kinase (Chka); EC 2.7.1.82
9. Cytidine triphosphate + O-Phosphoethanolamine => CDP-Ethanolamine + Pyrophosphate; enzyme: Ethanolamine-phosphate cytidylyltransferase (Pcyt2); EC 2.7.7.14
10. CDP-Ethanolamine + DG(18:3(6Z,9Z,12Z)/18:4(6Z,9Z,12Z,15Z)/0:0) => Cytidine monophosphate + PE(18:3(6Z,9Z,12Z)/18:4(6Z,9Z,12Z,15Z)); enzyme: Cholinephosphotransferase 1 (Chpt1)
11. Choline + Adenosine triphosphate => Adenosine diphosphate + Phosphorylcholine; enzyme: Choline/ethanolamine kinase (Chka)
12. Cytidine triphosphate + Phosphorylcholine => CDP-Choline + Pyrophosphate; enzyme: Choline-phosphate cytidylyltransferase (Pcyt1a); EC 2.7.7.15
13. DG(18:3(6Z,9Z,12Z)/18:4(6Z,9Z,12Z,15Z)/0:0) + CDP-Choline => Cytidine monophosphate + Hydrogen Ion + PC(18:3(6Z,9Z,12Z)/18:4(6Z,9Z,12Z,15Z)); enzyme: Cholinephosphotransferase 1 (Chpt1)

Proteins
Phosphatidylethanolamine N-methyltransferase (Pemt, Q08388); Phosphatidylserine decarboxylase proenzyme, mitochondrial (Pisd, D3ZAW2); Choline-phosphate cytidylyltransferase A (Pcyt1a, P19836); Ethanolamine-phosphate cytidylyltransferase (Pcyt2, O88637); Choline kinase alpha (Chka, Q01134); Cholinephosphotransferase 1 (Chpt1, Q66H21)

Metabolites
Adenosine diphosphate; Adenosine triphosphate; CDP-Choline; CDP-Ethanolamine; Carbon dioxide; Choline; Cytidine monophosphate; Cytidine triphosphate; DG(18:3(6Z,9Z,12Z)/18:4(6Z,9Z,12Z,15Z)/0:0); Ethanolamine; Hydrogen Ion; O-Phosphoethanolamine; PC(18:3(6Z,9Z,12Z)/18:4(6Z,9Z,12Z,15Z)); PE(18:3(6Z,9Z,12Z)/18:4(6Z,9Z,12Z,15Z)); PE-NMe(18:3(6Z,9Z,12Z)/18:4(6Z,9Z,12Z,15Z)); PE-NMe2(18:3(6Z,9Z,12Z)/18:4(6Z,9Z,12Z,15Z)); PS(18:3(6Z,9Z,12Z)/18:4(6Z,9Z,12Z,15Z)); Phosphorylcholine; Pyrophosphate; S-Adenosylhomocysteine; S-Adenosylmethionine

Summary
Phosphatidylcholines (PC) are a class of phospholipids that incorporate a phosphocholine headgroup into a diacylglycerol backbone. They are the most abundant phospholipid in eukaryotic cell membranes and has both structural and signalling roles. In eukaryotes, there exist two phosphatidylcholine biosynthesis pathways: the Kennedy pathway and the methylation pathway. The Kennedy pathway begins with the direct phosphorylation of free choline into phosphocholine followed by conversion into CDP-choline and subsequently phosphatidylcholine. It is the major synthesis route in animals. The methylation pathway involves the 3 successive methylations of phosphatidylethanolamine to form phosphatidylcholine. The first reaction of the Kennedy pathway involves the cytosol-localized enzyme choline/ethanolamine kinase catalyzing the conversion of choline into phosphocholine. Second, choline-phosphate cytidylyltransferase, localized to the endoplasmic reticulum membrane, catalyzes the conversion of phosphocholine to CDP-choline. Last, choline/ethanolaminephosphotransferase catalyzes phosphatidylcholine biosynthesis from CDP-choline. It requires either magnesium or manganese ions as cofactors. A parallel Kennedy pathway forms phosphatidylethanolamine from ethanolamine - the only difference being a different enzyme, ethanolamine-phosphate cytidylyltransferase, catalyzing the second step. Phosphatidylethanolamine is also synthesized from phosphatidylserine in the mitochondrial membrane by phosphatidylserine decarboxylase. Phosphatidylethanolamine funnels into the methylation pathway in which phosphatidylethanolamine N-methyltransferase (PEMT) then catalyzes three sequential N-methylation steps to convert phosphatidylethanolamine to phosphatidylcholine. PEMT uses S-adenosyl-L-methionine as a methyl donor.